KBase model GCF_000092925.1: Cysteine and methionine metabolism
Organism: Ancylobacter novellus DSM 506
16 reactions and 21 genes.
The model file names no subsystems; reactions are grouped by the subsystem or pathway that their identifiers have in BiGG, VMH, KEGG or MetaCyc, so a group may be only a fragment of its pathway.

1. acetyl-CoA:L-serine O-acetyltransferase, EC 2.3.1.30
   Acetyl-CoA + L-Serine -> CoA + O-Acetyl-L-serine  (cytosol)
   Genes: SNOV_RS10125

2. O3-acetyl-L-serine:hydrogen-sulfide 2-amino-2-carboxyethyltransferase, EC 2.5.1.47, 2.5.1.65
   H2S + O-Acetyl-L-serine -> Acetate + L-Cysteine  (cytosol)
   Genes: (SNOV_RS21050 and SNOV_RS10015 and SNOV_RS06995 and SNOV_RS01515) or (SNOV_RS13080 and SNOV_RS14355)

3. L-Cysteine hydrogen-sulfide-lyase (deaminating; pyruvate-forming), EC 4.1.99.1, 4.4.1.1, 4.4.1.28
   H2O + L-Cysteine -> NH3 + Pyruvate + H+ + H2S  (cytosol)
   Genes: SNOV_RS07960 and SNOV_RS06960

4. O4-succinyl-L-homoserine:hydrogen sulfide S-(3-amino-3-carboxypropyl)transferase, EC 2.5.1.-, 2.5.1.48
   H2S + O-Succinyl-L-homoserine -> Succinate + Homocysteine  (cytosol)
   Genes: SNOV_RS11140 and SNOV_RS22290 and SNOV_RS11130

5. S-Adenosyl-L-methionine:L-homocysteine S-methyltransferase, EC 2.1.1.10
   S-Adenosyl-L-methionine + Homocysteine <-> S-Adenosyl-homocysteine + L-Methionine + H+  (cytosol)
   Genes: SNOV_RS06835

6. S-Adenosyl-L-homocysteine homocysteinylribohydrolase, EC 3.2.2.9
   H2O + S-Adenosyl-homocysteine <-> Adenine + S-Ribosylhomocysteine  (cytosol)
   Genes: SNOV_RS09470

7. Methylthioadenosine methylthioribohydrolase, EC 3.2.2.16, 3.2.2.9
   H2O + 5-Methylthioadenosine <-> Adenine + 5-Methylthio-D-ribose  (cytosol)
   Genes: SNOV_RS09470

8. S-Adenosyl-L-homocysteine hydrolase, EC 3.3.1.1
   H2O + S-Adenosyl-homocysteine <-> Homocysteine + Adenosine  (cytosol)
   Genes: SNOV_RS21805

9. 5-Methyltetrahydrofolate:L-homocysteine S-methyltransferase, EC 2.1.1.13
   Homocysteine + 5-Methyltetrahydrofolate <-> L-Methionine + Tetrahydrofolate  (cytosol)
   Genes: SNOV_RS11585

10. ATP:L-methionine S-adenosyltransferase, EC 2.5.1.6
   H2O + ATP + L-Methionine -> Phosphate + PPi + S-Adenosyl-L-methionine + H+  (cytosol)
   Genes: SNOV_RS19690

11. S-adenosyl-L-methionine carboxy-lyase [(5-deoxy-5-adenosyl)(3-aminopropyl)methylsulfonium-forming], EC 4.1.1.50
   S-Adenosyl-L-methionine + H+ -> CO2 + S-Adenosylmethioninamine  (cytosol)

12. S-Adenosylmethioninamine:putrescine 3-aminopropyltransferase, EC 2.5.1.16
   Putrescine + S-Adenosylmethioninamine -> H+ + 5-Methylthioadenosine + Spermidine  (cytosol)
   Genes: SNOV_RS16460

13. L-methionine:oxidized-thioredoxin S-oxidoreductase, EC 1.8.4.13, 1.8.4.14
   H2O + L-Methionine + trdox <-> L-Methionine S-oxide + trdrd  (cytosol)
   Genes: SNOV_RS22175 and SNOV_RS04140

14. O-acetyl-L-homoserine acetate-lyase (L-homocysteine forming)
   H2S2O3 + O-Acetyl-L-homoserine + trdrd -> Acetate + H+ + Sulfite + Homocysteine + trdox  (cytosol)
   Genes: SNOV_RS11140 and SNOV_RS22290 and SNOV_RS11130

15. O-acetyl-L-homoserine:hydrogen sulfide S-(3-amino-3-carboxypropyl)transferase, EC 2.5.1.49, 4.2.99.10
   H2S + O-Acetyl-L-homoserine -> Acetate + Homocysteine  (cytosol)
   Genes: SNOV_RS11140 and SNOV_RS22290 and SNOV_RS11130

16. Acetyl-CoA:L-homoserine O-acetyltransferase, EC 2.3.1.31
   Acetyl-CoA + L-Homoserine -> CoA + O-Acetyl-L-homoserine  (cytosol)
   Genes: SNOV_RS17240

Genes: SNOV_RS10125, SNOV_RS09470, SNOV_RS06835, SNOV_RS21050, SNOV_RS10015, SNOV_RS06995, SNOV_RS01515, SNOV_RS13080, SNOV_RS14355, SNOV_RS11140, SNOV_RS22290, SNOV_RS11130, SNOV_RS07960, SNOV_RS06960, SNOV_RS19690, SNOV_RS22175, SNOV_RS04140, SNOV_RS17240, SNOV_RS11585, SNOV_RS16460, SNOV_RS21805